Cardiolipin Biosynthesis CL(10:0/10:0/15:0/18:2(9Z,11Z)) (SMP0175435, PW177127)

Organism: Homo sapiens
Category: Metabolite Pathway / Metabolic

Summary:
Cardiolipin (CL) is an important component of the inner mitochondrial membrane where it constitutes about 20% of the total lipid composition. It is essential for the optimal function of numerous enzymes that are involved in mitochondrial energy metabolism (Wikipedia). Cardiolipin biosynthesis occurs mainly in the mitochondria, but there also exists an alternative synthesis route for CDP-diacylglycerol that takes place in the endoplasmic reticulum. This second route may supplement this pathway. All membrane-localized enzymes are coloured dark green in the image. First, dihydroxyacetone phosphate (or glycerone phosphate) from glycolysis is used by the cytosolic enzyme glycerol-3-phosphate dehydrogenase [NAD(+)] to synthesize sn-glycerol 3-phosphate. Second, the mitochondrial outer membrane enzyme glycerol-3-phosphate acyltransferase esterifies an acyl-group to the sn-1 position of sn-glycerol 3-phosphate to form 1-acyl-sn-glycerol 3-phosphate (lysophosphatidic acid or LPA). Third, the enzyme 1-acyl-sn-glycerol-3-phosphate acyltransferase converts LPA into phosphatidic acid (PA or 1,2-diacyl-sn-glycerol 3-phosphate) by esterifying an acyl-group to the sn-2 position of the glycerol backbone. PA is then transferred to the inner mitochondrial membrane to continue cardiolipin synthesis. Fourth, magnesium-dependent phosphatidate cytidylyltransferase catalyzes the conversion of PA into CDP-diacylglycerol. Fifth, CDP-diacylglycerol--glycerol-3-phosphate 3-phosphatidyltransferase synthesizes phosphatidylglycerophosphate (PGP). Sixth, phosphatidylglycerophosphatase and protein-tyrosine phosphatase dephosphorylates PGP to form phosphatidylglycerol (PG). Last, cardiolipin synthase catalyzes the synthesis of cardiolipin by transferring a phosphatidyl group from a second CDP-diacylglycerol to PG. It requires a divalent metal cation cofactor.

Reactions among these elements:
1. Dihydroxyacetone phosphate + NADH => Glycerol 3-phosphate + NAD; catalyst: Glycerol-3-phosphate dehydrogenase [NAD(+)], cytoplasmic (GPD1)
2. Decanoyl-CoA + Glycerol 3-phosphate => Coenzyme A + LysoPA(10:0/0:0); catalyst: Glycerol-3-phosphate acyltransferase (GPAM), glycerol-3-phosphate acyltransferase
3. LysoPA(10:0/0:0) + Decanoyl-CoA => Coenzyme A + PA(10:0/10:0); catalyst: 1-Acyl-sn-glycerol-3-phosphate acyltransferase epsilon

Proteins:
Glycerol-3-phosphate dehydrogenase [NAD(+)], cytoplasmic (GPD1, P21695); 1-Acyl-sn-glycerol-3-phosphate acyltransferase epsilon (AGPAT5, Q9NUQ2); Phosphatidate cytidylyltransferase 2 (CDS2, O95674); CDP-diacylglycerol--glycerol-3-phosphate 3-phosphatidyltransferase, mitochondrial (PGS1, Q32NB8); Phosphatidylglycerophosphatase and protein-tyrosine phosphatase 1 (PTPMT1, Q8WUK0); Cardiolipin synthase (CRLS1, Q9UJA2); Glycerol-3-phosphate acyltransferase

Genes in the diagram:
GPAM

Metabolites:
CDP-DG(10:0/10:0); Coenzyme A; Cytidine monophosphate; Cytidine triphosphate; Decanoyl-CoA; Dihydroxyacetone phosphate; Glycerol 3-phosphate; Hydrogen Ion; LysoPA(10:0/0:0); NAD; NADH; PA(10:0/10:0); PG(16:0/16:0); PGP(10:0/10:0); Phosphate; Pyrophosphate; Water

References:
PMID 16678169, PMID 21173190, PMID 22409430, PMID 16460752, PMID 24549054, PMID 7772607, PMID 14702039, PMID 17974005